Carbohydrates and related molecules in an organism or community that the file does not name
Subsystem of SRR9219860.asm1 (Gibbons-Lab/2021_microbiome_course_data), a genome-scale metabolic model of an organism or community that the file does not name. It holds 18 reactions and 16 genes.
The model file names no subsystems; reactions are grouped by the subsystem or pathway that their identifiers have in BiGG, VMH, KEGG or MetaCyc, so a group may be only a fragment of its pathway.

reaction | equation | compartment | EC | gene rule | PMID
Aldehyde dehydrogenase  propanal  NAD | H2O + NAD+ + Propanal → 2 H+ + NADH + Propionate (n-C3:0) | cytosol | - | k141_136_2 | -
Aldehyde dehydrogenase  aminoacetaldehyde  NAD | Aminoacetaldehyde C2H5NO + H2O + NAD+ → Glycine + 2 H+ + NADH | cytosol | - | k141_136_2 | -
Aldehyde dehydrogenase  pentanal  NAD | H2O + NAD+ + Pentanal → 2 H+ + NADH + Pentanoate | cytosol | 1.2.1.19, 1.2.1.24, 1.2.1.3 | k141_136_2 | -
Aldehyde dehydrogenase  hexanal  NAD | H2O + Hexanal + NAD+ → 2 H+ + Hexanoate (n-C6:0) + NADH | cytosol | 1.2.1.3, 1.2.1.36, 1.2.1.48, 1.2.1.5 | k141_136_2 | -
Arabinose reductase | L-Arabinose + H+ + NADPH ⇌ L Arabinitol + NADP+ | cytosol | 1.1.1.2, 1.1.1.21 | k141_1056_401 | -
Beta glucosidase  cellobiose | Cellobiose + H2O → 2 D-Glucose | extracellular space | 3.2.1.21, 3.2.1.74 | k141_1056_259 or k141_1056_59 | -
Beta glucosidase  methyl alpha D glucoside | H2O + Alpha Methyl D glucoside → D-Glucose + Methanol | extracellular space | 3.2.1.21 | k141_1056_59 | -
Beta glucosidase | H2O + Beta Methylglucoside → D-Glucose + Methanol | extracellular space | 3.2.1.21 | k141_1056_59 | -
Galactarate dehydratase | D Galactarate → 5 Dehydro 4 deoxy D glucarate + H2O | cytosol | 4.2.1.42 | k141_1056_511 | -
5 dehydro 4 deoxyglucarate aldolase | 5 Dehydro 4 deoxy D glucarate → 2 Hydroxy 3 oxopropanoate + Pyruvate | cytosol | 4.1.2.20 | - | -
2 hydroxy 3 oxopropionate reductase  NAD | (R)-Glycerate + NAD+ ⇌ 2 Hydroxy 3 oxopropanoate + H+ + NADH | cytosol | 1.1.1.60 | k141_1056_508 | -
Glucarate dehydratase | D-Glucarate → 5 Dehydro 4 deoxy D glucarate + H2O | cytosol | 4.2.1.40 | k141_1056_133 | -
Glyoxalate carboligase | 2 Glyoxylate + H+ → 2 Hydroxy 3 oxopropanoate + CO2 | cytosol | 4.1.1.47 | k141_373_12 | -
Inositol catabolic reactions  lumped | 2-Inosose + ATP → ADP + Dihydroxyacetone phosphate + 2 H+ + Malonate semialdehyde | cytosol | - | k141_1364_126 and k141_2208_109 and k141_2246_3 | -
Methyl cis aconitase | 2-Methylcitrate ⇌ Methylisocitrate | cytosol | - | k141_2028_19 | -
B phosphoglucomutase | Beta D glucose 6 phosphate ⇌ Beta D Glucose 1 phosphate | cytosol | 5.4.2.6 | k141_1271_154 or k141_1667_2 | -
Salicin 6 phosphate glucohydrolase | H2O + Salicin 6-phosphate → 2 Hydroxymethyl phenol + D-Glucose 6-phosphate | cytosol | 3.2.1.86 | k141_1056_259 or k141_624_235 or (k141_1056_259 and k141_624_235) | -
Tartrate decarboxylase | H+ + L-tartrate → CO2 + (R)-Glycerate | cytosol | 4.1.1.73 | k141_624_171 | -